Cardiolipin Biosynthesis CL(i-12:0/i-21:0/i-21:0/i-17:0) (SMP0054251, PW055159)

Organism: Homo sapiens
Category: Disease

Reactions
1. NADH + Dihydroxyacetone phosphate + Hydrogen Ion => NAD + Glycerol 3-phosphate; catalysed by Glycerol-3-phosphate dehydrogenase [NAD(+)], cytoplasmic (GPD1)
2. Isododecanoyl-CoA + Glycerol 3-phosphate => Coenzyme A + LPA(i-12:0/0:0); catalysed by Glycerol-3-phosphate acyltransferase 1, mitochondrial (GPAM)
3. LPA(i-12:0/0:0) + Isoheneicosanoyl-CoA => Coenzyme A + PA(i-12:0/i-21:0); catalysed by 1-acyl-sn-glycerol-3-phosphate acyltransferase epsilon (AGPAT5)
4. Cytidine triphosphate + PA(i-12:0/i-21:0) => CDP-DG(i-12:0/i-21:0) + Pyrophosphate; catalysed by Phosphatidate cytidylyltransferase 2 (CDS2); EC 2.7.7.41
5. CDP-DG(i-12:0/i-21:0) + Glycerol 3-phosphate => Cytidine monophosphate + PGP(i-12:0/i-21:0); catalysed by CDP-diacylglycerol--glycerol-3-phosphate 3-phosphatidyltransferase, mitochondrial (PGS1); EC 2.7.8.5
6. Water + PGP(i-12:0/i-21:0) => Phosphate + PG(i-12:0/i-21:0); catalysed by Phosphatidylglycerophosphatase and protein-tyrosine phosphatase 1 (PTPMT1)
7. CDP-DG(i-21:0/i-17:0) + PG(i-12:0/i-21:0) => Cytidine monophosphate + CL(i-12:0/i-21:0/i-21:0/i-17:0); catalysed by Cardiolipin synthase (CRLS1)

Linked pathways
Glycolysis via Dihydroxyacetone phosphate

Proteins
Phosphatidate cytidylyltransferase 2 (CDS2, O95674); Cardiolipin synthase (CRLS1, Q9UJA2); CDP-diacylglycerol--glycerol-3-phosphate 3-phosphatidyltransferase, mitochondrial (PGS1, Q32NB8); Glycerol-3-phosphate acyltransferase 1, mitochondrial (GPAM, Q9HCL2); Glycerol-3-phosphate dehydrogenase [NAD(+)], cytoplasmic (GPD1, P21695); Phosphatidylglycerophosphatase and protein-tyrosine phosphatase 1 (PTPMT1, Q8WUK0); 1-acyl-sn-glycerol-3-phosphate acyltransferase epsilon (AGPAT5, Q9NUQ2)

Metabolites
CDP-DG(i-12:0/i-21:0); CDP-DG(i-21:0/i-17:0); CL(i-12:0/i-21:0/i-21:0/i-17:0); Coenzyme A; Cytidine monophosphate; Cytidine triphosphate; Dihydroxyacetone phosphate; Glycerol 3-phosphate; Hydrogen Ion; Isododecanoyl-CoA; Isoheneicosanoyl-CoA; LPA(i-12:0/0:0); NAD; NADH; PA(i-12:0/i-21:0); PG(i-12:0/i-21:0); PGP(i-12:0/i-21:0); Phosphate; Pyrophosphate; Water

Description
Cardiolipin (CL) is an important component of the inner mitochondrial membrane where it constitutes about 20% of the total lipid composition. It is essential for the optimal function of numerous enzymes that are involved in mitochondrial energy metabolism. (Wikipedia) Cardiolipin biosynthesis occurs mainly in the mitochondria, but there also exists an alternative synthesis route for CDP-diacylglycerol that takes place in the endoplasmic reticulum. This second route may supplement this pathway. All membrane-localized enzymes are coloured dark green in the image. First, dihydroxyacetone phosphate (or glycerone phosphate) from glycolysis is used by the cytosolic enzyme glycerol-3-phosphate dehydrogenase [NAD(+)] to synthesize sn-glycerol 3-phosphate. Second, the mitochondrial outer membrane enzyme glycerol-3-phosphate acyltransferase esterifies an acyl-group to the sn-1 position of sn-glycerol 3-phosphate to form 1-acyl-sn-glycerol 3-phosphate (lysophosphatidic acid or LPA). Third, the enzyme 1-acyl-sn-glycerol-3-phosphate acyltransferase converts LPA into phosphatidic acid (PA or 1,2-diacyl-sn-glycerol 3-phosphate) by esterifying an acyl-group to the sn-2 position of the glycerol backbone. PA is then transferred to the inner mitochondrial membrane to continue cardiolipin synthesis. Fourth, magnesium-dependent phosphatidate cytidylyltransferase catalyzes the conversion of PA into CDP-diacylglycerol. Fifth, CDP-diacylglycerol--glycerol-3-phosphate 3-phosphatidyltransferase synthesizes phosphatidylglycerophosphate (PGP). Sixth, phosphatidylglycerophosphatase and protein-tyrosine phosphatase dephosphorylates PGP to form phosphatidylglycerol (PG). Last, cardiolipin synthase catalyzes the synthesis of cardiolipin by transferring a phosphatidyl group from a second CDP-diacylglycerol to PG. It requires a divalent metal cation cofactor. Newly synthesized cardiolipins undergo remodeling, a process carried out by the enzyme tafazzin. A mutated tafazzin gene disrupts this post-synthetic remodeling and causes Barth syndrome (BTHS), an X-linked human disease (PMID: 16973164). BTHS patients seem to lack acyl specificity and consequently, many potential cardiolipin species can exist (PMID: 16226238).

References
PMID 16678169, PMID 21173190, PMID 22409430, PMID 18238778, PMID 16460752, PMID 24549054, PMID 7772607, PMID 14702039, PMID 17974005